One subsystem of Path2Models BMID000000140387, a genome-scale metabolic model of Sideroxydans lithotrophicus (strain ES-1): 5 reactions and 4 genes.
The model assigns no subsystems; reactions are grouped by the KEGG pathway of their KEGG reaction, so a group may be only a fragment of its pathway. Arrows are two-way because the pipeline did not curate directions.

- 2-oxoglutarate + L-phenylalanine <-> keto-phenylpyruvate + L-glutamate in the intracellular. L-Phenylalanine:2-oxoglutarate aminotransferase (EC 2.6.1.1, 2.6.1.24, 2.6.1.42, 2.6.1.5, 2.6.1.57, 2.6.1.58, 2.6.1.60, 2.6.1.7, 2.6.1.9), encoded by Slit_0624 or Slit_2064 or Slit_1787.
- pyruvate + L-phenylalanine <-> keto-phenylpyruvate + L-alanine zwitterion in the intracellular. L-phenylalanine:pyruvate aminotransferase (EC 2.6.1.58), encoded by Slit_0624 or Slit_1787 or Slit_2064.
- H(+) + L-lysinium(1+) <-> CO(2) + cadaverine in the intracellular. L-lysine carboxy-lyase (cadaverine-forming) (EC 4.1.1.18), encoded by MetaCyc_GH9F_2591_MONOMER.
- H2O + L-lysinium(1+) + NAD(+) <-> H(+) + NADH(2-) + NH4(+) + allysine zwitterion in the intracellular. L-Lysine:NAD+ 6-oxidoreductase (deaminating) (EC 1.4.1.18), no gene assigned.
- H(+) + H2O + L-1-piperideine-6-carboxylate <-> allysine zwitterion in the intracellular. (S)-2-Amino-6-oxohexanoate hydro-lyase (spontaneous) (EC 1.4.1.18), no gene assigned.

Genes: Slit_0624, Slit_2064, Slit_1787, MetaCyc_GH9F_2591_MONOMER

Subsystem: Tropane, piperidine and pyridine alkaloid biosynthesis